# Peptidoglycan biosynthesis - Sphingobium indicum B90A
KEGG pathway sinb00550
Organism: Sphingobium indicum B90A (Prokaryotes > Bacteria > Alphaproteobacteria > Sphingobium)
Genes are placed on KEGG's reference pathway by orthology. The organism may not use every step.
Class: Metabolism > Glycan biosynthesis and metabolism

Peptidoglycan is a macromolecule made of long aminosugar strands cross-linked by short peptides. It forms the cell wall in bacteria surrounding the cytoplasmic membrane. The glycan strands are typically comprised of repeating N-acetylglucosamine (GlcNAc) and N-acetylmuramic acid (MurNAc) disaccharides. Each MurNAc is linked to a peptide of three to five amino acid residues. Disaccharide subunits are first assembled on the cytoplasmic side of the bacterial membrane on a polyisoprenoid anchor (lipid I and II). Polymerization of disaccharide subunits by transglycosylases and cross-linking of glycan strands by transpeptidases occur on the other side of the membrane. Bacterial cell wall biosynthesis inhibitors form a major class of antibiotics.

Reactions:
- UDP-N-acetyl-alpha-D-glucosamine => UDP-N-acetyl-3-(1-carboxyvinyl)-D-glucosamine. Phosphoenolpyruvate + UDP-N-acetyl-alpha-D-glucosamine <=> UDP-N-acetyl-3-(1-carboxyvinyl)-D-glucosamine + Orthophosphate (R00660, EC 2.5.1.7). Catalysed by UDP-N-acetylglucosamine 1-carboxyvinyltransferase: SIDU_09830.
- UDP-N-acetyl-3-(1-carboxyvinyl)-D-glucosamine => UDP-N-acetylmuramate. UDP-N-acetylmuramate + NAD+ <=> UDP-N-acetyl-3-(1-carboxyvinyl)-D-glucosamine + NADH + H+ (R03191, EC 1.3.1.98). Catalysed by UDP-N-acetylmuramate dehydrogenase: SIDU_00900.
- UDP-N-acetylmuramate => UDP-N-acetylmuramoyl-L-alanine. ATP + UDP-N-acetylmuramate + L-Alanine <=> ADP + Orthophosphate + UDP-N-acetylmuramoyl-L-alanine (R03193, EC 6.3.2.8). Catalysed by UDP-N-acetylmuramate--alanine ligase: murC (SIDU_00890).
- UDP-N-acetylmuramoyl-L-alanine => UDP-N-acetylmuramoyl-L-alanyl-D-glutamate. ATP + UDP-N-acetylmuramoyl-L-alanine + D-Glutamate <=> ADP + Orthophosphate + UDP-N-acetylmuramoyl-L-alanyl-D-glutamate (R02783, EC 6.3.2.9). Catalysed by UDP-N-acetylmuramoylalanine--D-glutamate ligase: SIDU_00875.
- UDP-N-acetylmuramoyl-L-alanyl-gamma-D-glutamyl-L-lysine + D-Alanyl-D-alanine => UDPMurNAc(oyl-L-Ala-D-gamma-Glu-L-Lys-D-Ala-D-Ala). ATP + UDP-N-acetylmuramoyl-L-alanyl-gamma-D-glutamyl-L-lysine + D-Alanyl-D-alanine <=> ADP + Orthophosphate + UDPMurNAc(oyl-L-Ala-D-gamma-Glu-L-Lys-D-Ala-D-Ala) (R04573, EC 6.3.2.10). Catalysed by UDP-N-acetylmuramoyl-tripeptide--D-alanyl-D-alanine ligase: SIDU_00865.
- UDPMurNAc(oyl-L-Ala-D-gamma-Glu-L-Lys-D-Ala-D-Ala) + di-trans,poly-cis-Undecaprenyl phosphate => MurAc(oyl-L-Ala-D-gamma-Glu-L-Lys-D-Ala-D-Ala)-diphospho-undecaprenol. UDPMurNAc(oyl-L-Ala-D-gamma-Glu-L-Lys-D-Ala-D-Ala) + di-trans,poly-cis-Undecaprenyl phosphate <=> UMP + MurAc(oyl-L-Ala-D-gamma-Glu-L-Lys-D-Ala-D-Ala)-diphospho-undecaprenol (R05629, EC 2.7.8.13). Catalysed by phospho-N-acetylmuramoyl-pentapeptide-transferase: mraY (SIDU_00870).
- MurAc(oyl-L-Ala-D-gamma-Glu-L-Lys-D-Ala-D-Ala)-diphospho-undecaprenol => Undecaprenyl-diphospho-N-acetylmuramoyl-(N-acetylglucosamine)-L-alanyl-gamma-D-glutamyl-L-lysyl-D-alanyl-D-alanine. MurAc(oyl-L-Ala-D-gamma-Glu-L-Lys-D-Ala-D-Ala)-diphospho-undecaprenol + UDP-N-acetyl-alpha-D-glucosamine <=> Undecaprenyl-diphospho-N-acetylmuramoyl-(N-acetylglucosamine)-L-alanyl-gamma-D-glutamyl-L-lysyl-D-alanyl-D-alanine + UDP (R05662, EC 2.4.1.227). Catalysed by UDP-N-acetylglucosamine--N-acetylmuramyl-(pentapeptide) pyrophosphoryl-undecaprenol N-acetylglucosamine transferase: SIDU_00885.
- UDP-N-acetylmuramoyl-L-alanyl-D-glutamate => UDP-N-acetylmuramoyl-L-alanyl-gamma-D-glutamyl-meso-2,6-diaminopimelate. ATP + UDP-N-acetylmuramoyl-L-alanyl-D-glutamate + meso-2,6-Diaminoheptanedioate <=> ADP + Orthophosphate + UDP-N-acetylmuramoyl-L-alanyl-gamma-D-glutamyl-meso-2,6-diaminopimelate (R02788, EC 6.3.2.13). Catalysed by UDP-N-acetylmuramoyl-L-alanyl-D-glutamate--2,6-diaminopimelate ligase: SIDU_00860.
- UDP-N-acetylmuramoyl-L-alanyl-gamma-D-glutamyl-meso-2,6-diaminopimelate + D-Alanyl-D-alanine => UDP-N-acetylmuramoyl-L-alanyl-D-glutamyl-6-carboxy-L-lysyl-D-alanyl-D-alanine. ATP + UDP-N-acetylmuramoyl-L-alanyl-gamma-D-glutamyl-meso-2,6-diaminopimelate + D-Alanyl-D-alanine <=> ADP + Orthophosphate + UDP-N-acetylmuramoyl-L-alanyl-D-glutamyl-6-carboxy-L-lysyl-D-alanyl-D-alanine (R04617, EC 6.3.2.10). Catalysed by UDP-N-acetylmuramoyl-tripeptide--D-alanyl-D-alanine ligase: SIDU_00865.
- UDP-N-acetylmuramoyl-L-alanyl-D-glutamyl-6-carboxy-L-lysyl-D-alanyl-D-alanine + di-trans,poly-cis-Undecaprenyl phosphate => Undecaprenyl-diphospho-N-acetylmuramoyl-L-alanyl-D-glutamyl-meso-2,6-diaminopimeloyl-D-alanyl-D-alanine. UDP-N-acetylmuramoyl-L-alanyl-D-glutamyl-6-carboxy-L-lysyl-D-alanyl-D-alanine + di-trans,poly-cis-Undecaprenyl phosphate <=> UMP + Undecaprenyl-diphospho-N-acetylmuramoyl-L-alanyl-D-glutamyl-meso-2,6-diaminopimeloyl-D-alanyl-D-alanine (R05630, EC 2.7.8.13). Catalysed by phospho-N-acetylmuramoyl-pentapeptide-transferase: mraY.
- Undecaprenyl-diphospho-N-acetylmuramoyl-L-alanyl-D-glutamyl-meso-2,6-diaminopimeloyl-D-alanyl-D-alanine => Undecaprenyl-diphospho-N-acetylmuramoyl-(N-acetylglucosamine)-L-alanyl-D-glutamyl-meso-2,6-diaminopimeloyl-D-alanyl-D-alanine. Undecaprenyl-diphospho-N-acetylmuramoyl-L-alanyl-D-glutamyl-meso-2,6-diaminopimeloyl-D-alanyl-D-alanine + UDP-N-acetyl-alpha-D-glucosamine <=> Undecaprenyl-diphospho-N-acetylmuramoyl-(N-acetylglucosamine)-L-alanyl-D-glutamyl-meso-2,6-diaminopimeloyl-D-alanyl-D-alanine + UDP (R05032, EC 2.4.1.227). Catalysed by UDP-N-acetylglucosamine--N-acetylmuramyl-(pentapeptide) pyrophosphoryl-undecaprenol N-acetylglucosamine transferase: SIDU_00885.
- UDP-N-acetyl-3-(1-carboxyvinyl)-D-glucosamine => UDP-N-acetylmuramate. UDP-N-acetylmuramate + NADP+ <=> UDP-N-acetyl-3-(1-carboxyvinyl)-D-glucosamine + NADPH + H+ (R03192, EC 1.3.1.98). Catalysed by UDP-N-acetylmuramate dehydrogenase: SIDU_00900.
- D-Alanine <=> D-Alanyl-D-alanine. ATP + 2 D-Alanine <=> ADP + Orthophosphate + D-Alanyl-D-alanine (R01150, EC 6.3.2.4). Catalysed by D-alanine-D-alanine ligase: SIDU_00905.
- trans,trans-Farnesyl diphosphate => di-trans,poly-cis-Undecaprenyl diphosphate. trans,trans-Farnesyl diphosphate + 8 Isopentenyl diphosphate <=> di-trans,poly-cis-Undecaprenyl diphosphate + 8 Diphosphate (R06447, EC 2.5.1.31). Catalysed by undecaprenyl diphosphate synthase: SIDU_02945.
- di-trans,poly-cis-Undecaprenyl diphosphate => di-trans,poly-cis-Undecaprenyl phosphate. di-trans,poly-cis-Undecaprenyl diphosphate + H2O <=> di-trans,poly-cis-Undecaprenyl phosphate + Orthophosphate (R05627, EC 3.6.1.27). Catalysed by undecaprenyl-diphosphatase: SIDU_14100.

Other genes on the map:
- SIDU_05210: monofunctional biosynthetic peptidoglycan transglycosylase [K03814; EC 2.4.99.28]
- SIDU_03985: penicillin-binding protein [K05366; EC 2.4.99.28, 3.4.16.4]
- SIDU_09960: penicillin-binding protein [K05366; EC 2.4.99.28, 3.4.16.4]
- SIDU_15570: penicillin-binding protein [K05366; EC 2.4.99.28, 3.4.16.4]
- SIDU_00880: cell division protein FtsW [K03588; EC 2.4.99.28]
- SIDU_05365: rod shape-determining protein RodA [K05837; EC 2.4.99.28]
- SIDU_05370: penicillin-binding protein 2 [K05515; EC 3.4.16.4]
- SIDU_00855: peptidoglycan glycosyltransferase [K03587; EC 3.4.16.4]
- SIDU_06330: peptidase S11 [K07258; EC 3.4.16.4]
